Transport, periplasmatic in Salmonella enterica enterica sv Typhimurium LT2 (part 1 of 2)
Subsystem of AGORA2 Salmonella enterica enterica sv Typhimurium LT2, a genome-scale metabolic model of Salmonella enterica enterica sv Typhimurium LT2, version 2.01. It holds 420 reactions.

- (S)-propane-1,2-diol [extracellular space] <=> (S)-propane-1,2-diol [periplasm]. (S)-propane-1,2-diol diffusion extracellular to periplasm, no gene assigned.
- (S)-propane-1,2-diol [periplasm] <=> (S)-propane-1,2-diol [cytosol]. S-Propane-1,2-diol facilitated transport, periplasmatic, no gene assigned.
- 1,5-Diaminopentane [extracellular space] <=> 1,5-Diaminopentane [periplasm]. 1,5-Diaminopentane diffusion extracellular to periplasm, no gene assigned.
- 1,5-Diaminopentane [cytosol] + H+ [periplasm] + L-lysine [periplasm] <=> 1,5-Diaminopentane [periplasm] + H+ [cytosol] + L-lysine [cytosol]. Lysine/Cadaverine antiporter, periplasmatic, no gene assigned.
- H+ [periplasm] + L-lysine [periplasm] <=> H+ [cytosol] + L-lysine [cytosol]. L-lysine reversible transport via proton symport, periplasmatic, no gene assigned.
- H+ [periplasm] + L-lysine [cytosol] => H+ [cytosol] + L-lysine [periplasm]. L-lysine transport out via proton antiport (cytoplasm to extracellular), periplasmatic, no gene assigned.
- L-lysine [extracellular space] <=> L-lysine [periplasm]. L-lysine diffusion extracellular to periplasm, no gene assigned.
- 1,5-Diaminopentane [cytosol] => 1,5-Diaminopentane [periplasm]. 1,5-Diaminopentane (cadaverine) export, periplasmatic, no gene assigned.
- 2-Dehydro-3-deoxy-D-gluconate [extracellular space] <=> 2-Dehydro-3-deoxy-D-gluconate [periplasm]. 2-Dehydro-3-deoxy-D-gluconate diffusion extracellular to periplasm, no gene assigned.
- 2-Dehydro-3-deoxy-D-gluconate [periplasm] + H+ [periplasm] <=> 2-Dehydro-3-deoxy-D-gluconate [cytosol] + H+ [cytosol]. 2-dehydro-3-deoxy-D-gluconate transport via proton symport, reversible, periplasmatic, no gene assigned.
- 2-Demethylmenaquinone 8 [extracellular space] <=> 2-Demethylmenaquinone 8 [periplasm]. 2-Demethylmenaquinone 8 diffusion extracellular to periplasm, no gene assigned.
- 2-Demethylmenaquinone 8 [periplasm] + ATP [cytosol] + H2O [cytosol] => 2-Demethylmenaquinone 8 [cytosol] + ADP [cytosol] + H+ [cytosol] + phosphate [cytosol]. 2-Demethylmenaquinone 8 uptake via ABC transporter, periplasmatic, no gene assigned.
- (3,4-dihydroxyphenyl)acetate [extracellular space] <=> (3,4-dihydroxyphenyl)acetate [periplasm]. (3,4-dihydroxyphenyl)acetate diffusion extracellular to periplasm, no gene assigned.
- (3,4-dihydroxyphenyl)acetate [periplasm] + H+ [periplasm] <=> (3,4-dihydroxyphenyl)acetate [cytosol] + H+ [cytosol]. (3,4-dihydroxyphenyl)acetate transport in via proton symport reversible, periplasmatic, no gene assigned.
- L-dopa [extracellular space] <=> L-dopa [periplasm]. L-dopa diffusion extracellular to periplasm, no gene assigned.
- L-dopa [periplasm] + Dopamine [cytosol] <=> L-dopa [cytosol] + Dopamine [periplasm]. L-Dopa/Dopamine antiport, periplasmatic, no gene assigned.
- Dopamine [extracellular space] <=> Dopamine [periplasm]. Dopamine diffusion extracellular to periplasm, no gene assigned.
- 3-Hydroxyphenylacetate [extracellular space] <=> 3-Hydroxyphenylacetate [periplasm]. 3-Hydroxyphenylacetate diffusion extracellular to periplasm, no gene assigned.
- 3-Hydroxyphenylacetate [periplasm] + H+ [periplasm] <=> 3-Hydroxyphenylacetate [cytosol] + H+ [cytosol]. 3-Hydroxyphenylacetate transport in via proton symport reversible, periplasmatic, no gene assigned.
- 5-Aminosalicylic Acid (Mesalamine) [extracellular space] <=> 5-Aminosalicylic Acid (Mesalamine) [periplasm]. 5-aminosalicylic acid (Mesalamine) diffusion extracellular to periplasm, no gene assigned.
- 5-Aminosalicylic Acid (Mesalamine) [periplasm] <=> 5-Aminosalicylic Acid (Mesalamine) [cytosol]. 5-aminosalicylic acid permease, periplasmatic, no gene assigned.
- 5-Fluorouracil [extracellular space] <=> 5-Fluorouracil [periplasm]. 5-Fluorouracil diffusion extracellular to periplasm, no gene assigned.
- 5-Fluorouracil [periplasm] <=> 5-Fluorouracil [cytosol]. 5-Fluorouracil transport via Faciliated Diffusion, periplasmatic, no gene assigned.
- 5-Methylthioadenosine [extracellular space] <=> 5-Methylthioadenosine [periplasm]. 5-Methylthioadenosine diffusion extracellular to periplasm, no gene assigned.
- 5-Methylthioadenosine [periplasm] <=> 5-Methylthioadenosine [cytosol]. Transport of 5-S-Methyl-5-Thioadenosine, periplasmatic, no gene assigned.
- 7-Aminoclonazepam [extracellular space] <=> 7-Aminoclonazepam [periplasm]. 7-Aminoclonazepam diffusion extracellular to periplasm, no gene assigned.
- N-Acetyl-5-Aminosalicylic Acid [cytosol] <=> N-Acetyl-5-Aminosalicylic Acid [periplasm]. N-Acetyl-5-Aminosalicylic Acid permease, periplasmatic, no gene assigned.
- N-Acetyl-5-Aminosalicylic Acid [extracellular space] <=> N-Acetyl-5-Aminosalicylic Acid [periplasm]. N-Acetyl-5-Aminosalicylic Acid diffusion extracellular to periplasm, no gene assigned.
- Acetaldehyde [extracellular space] <=> Acetaldehyde [periplasm]. acetaldehyde diffusion extracellular to periplasm, no gene assigned.
- Acetaldehyde [periplasm] <=> Acetaldehyde [cytosol]. Acetaldehyde Reversible Transport, periplasmatic, no gene assigned.
- N-acetyl-D-glucosamine [extracellular space] <=> N-acetyl-D-glucosamine [periplasm]. N-acetyl-D-glucosamine diffusion extracellular to periplasm, no gene assigned.
- N-acetyl-D-glucosamine [periplasm] + H+ [periplasm] => N-acetyl-D-glucosamine [cytosol] + H+ [cytosol]. N-acetylglucosamine transport via proton symport irreversible, periplasmatic, no gene assigned.
- N-acetyl-D-glucosamine [periplasm] + Phosphoenolpyruvate [cytosol] => N-acetyl-D-glucosamine 6-phosphate(2-) [cytosol] + Pyruvate [cytosol]. N-Acetyl-D-glucosamine transport via PEP:Pyr PTS, periplasmatic, no gene assigned.
- H+ [periplasm] + Pyruvate [periplasm] <=> H+ [cytosol] + Pyruvate [cytosol]. Transport of Pyruvate Reversible via Proton Symport, periplasmatic, no gene assigned.
- N-Acetylisoniazid [cytosol] <=> N-Acetylisoniazid [periplasm]. N-Acetylisoniazid permease, periplasmatic, no gene assigned.
- N-Acetylisoniazid [extracellular space] <=> N-Acetylisoniazid [periplasm]. N-Acetylisoniazid diffusion extracellular to periplasm, no gene assigned.
- N-acetylneuraminate [extracellular space] <=> N-acetylneuraminate [periplasm]. N-acetylneuraminate diffusion extracellular to periplasm, no gene assigned.
- N-acetylneuraminate [periplasm] + ATP [cytosol] + H2O [cytosol] => N-acetylneuraminate [cytosol] + ADP [cytosol] + H+ [cytosol] + phosphate [cytosol]. N-acetylneuraminic acid uptake via ABC transporter, periplasmatic, no gene assigned.
- Acetate [extracellular space] <=> Acetate [periplasm]. acetate diffusion extracellular to periplasm, no gene assigned.
- Acetate [periplasm] <=> Acetate [cytosol]. acetate transporter, periplasmatic, no gene assigned.
- Adenosine [extracellular space] <=> Adenosine [periplasm]. Adenosine diffusion extracellular to periplasm, no gene assigned.
- Adenosine [periplasm] + H+ [periplasm] <=> Adenosine [cytosol] + H+ [cytosol]. Adenosine Transport Cnt3, periplasmatic, no gene assigned.
- Adenosylcobalamin [extracellular space] <=> Adenosylcobalamin [periplasm]. Adenosylcobalamin diffusion extracellular to periplasm, no gene assigned.
- Adenosylcobalamin [periplasm] + ATP [cytosol] + H2O [cytosol] => Adenosylcobalamin [cytosol] + ADP [cytosol] + H+ [cytosol] + phosphate [cytosol]. Adenosylcobalamin transport via ABC system, periplasmatic, no gene assigned.
- Adenosylcobalamin [cytosol] => Adenosylcobalamin [periplasm]. Release of B12 by SIMPle Diffusion, periplasmatic, no gene assigned.
- 2-Oxoglutarate [extracellular space] <=> 2-Oxoglutarate [periplasm]. 2-Oxoglutarate diffusion extracellular to periplasm, no gene assigned.
- 2-Oxoglutarate [periplasm] + H+ [periplasm] <=> 2-Oxoglutarate [cytosol] + H+ [cytosol]. 2-oxoglutarate reversible transport via symport, periplasmatic, no gene assigned.
- L-alanyl-L-aspartate [extracellular space] <=> L-alanyl-L-aspartate [periplasm]. L-alanyl-L-aspartate diffusion extracellular to periplasm, no gene assigned.
- L-alanyl-L-aspartate [periplasm] + ATP [cytosol] + H2O [cytosol] => ADP [cytosol] + L-alanyl-L-aspartate [cytosol] + H+ [cytosol] + phosphate [cytosol]. L-alanyl-L-aspartate transport via ABC system, periplasmatic, no gene assigned.
- L-alanyl-L-glutamine [extracellular space] <=> L-alanyl-L-glutamine [periplasm]. L-alanyl-L-glutamine diffusion extracellular to periplasm, no gene assigned.
- L-alanyl-L-glutamine [periplasm] + ATP [cytosol] + H2O [cytosol] => ADP [cytosol] + L-alanyl-L-glutamine [cytosol] + H+ [cytosol] + phosphate [cytosol]. L-alanyl-L-glutamine transport via ABC system, periplasmatic, no gene assigned.
- L-alanyl-L-glutamate [extracellular space] <=> L-alanyl-L-glutamate [periplasm]. L-alanyl-L-glutamate diffusion extracellular to periplasm, no gene assigned.
- L-alanyl-L-glutamate [periplasm] + ATP [cytosol] + H2O [cytosol] => ADP [cytosol] + L-alanyl-L-glutamate [cytosol] + H+ [cytosol] + phosphate [cytosol]. L-alanyl-L-glutamate transport via ABC system, periplasmatic, no gene assigned.
- L-alanylglycine [extracellular space] <=> L-alanylglycine [periplasm]. L-alanylglycine diffusion extracellular to periplasm, no gene assigned.
- L-alanylglycine [periplasm] + ATP [cytosol] + H2O [cytosol] => ADP [cytosol] + L-alanylglycine [cytosol] + H+ [cytosol] + phosphate [cytosol]. L-alanylglycine transport via ABC system, periplasmatic, no gene assigned.
- L-alanyl-L-histidine [extracellular space] <=> L-alanyl-L-histidine [periplasm]. L-alanyl-L-histidine diffusion extracellular to periplasm, no gene assigned.
- L-alanyl-L-histidine [periplasm] + ATP [cytosol] + H2O [cytosol] => ADP [cytosol] + L-alanyl-L-histidine [cytosol] + H+ [cytosol] + phosphate [cytosol]. L-alanyl-L-histidine transport via ABC system, periplasmatic, no gene assigned.
- L-alanyl-L-leucine [extracellular space] <=> L-alanyl-L-leucine [periplasm]. L-alanyl-L-leucine diffusion extracellular to periplasm, no gene assigned.
- L-alanyl-L-leucine [periplasm] + ATP [cytosol] + H2O [cytosol] => ADP [cytosol] + L-alanyl-L-leucine [cytosol] + H+ [cytosol] + phosphate [cytosol]. L-alanyl-L-leucine transport via ABC system, periplasmatic, no gene assigned.
- L-alanyl-L-threonine [extracellular space] <=> L-alanyl-L-threonine [periplasm]. L-alanyl-L-threonine diffusion extracellular to periplasm, no gene assigned.
- L-alanyl-L-threonine [periplasm] + ATP [cytosol] + H2O [cytosol] => ADP [cytosol] + L-alanyl-L-threonine [cytosol] + H+ [cytosol] + phosphate [cytosol]. L-alanyl-L-threonine transport via ABC system, periplasmatic, no gene assigned.
- D-alanine [extracellular space] <=> D-alanine [periplasm]. D-alanine diffusion extracellular to periplasm, no gene assigned.
- D-alanine [periplasm] + H+ [periplasm] <=> D-alanine [cytosol] + H+ [cytosol]. D-Alanine Transport via Proton Symport, periplasmatic, no gene assigned.
- L-alanine [extracellular space] <=> L-alanine [periplasm]. L-alanine diffusion extracellular to periplasm, no gene assigned.
- L-alanine [periplasm] <=> L-alanine [cytosol]. Transport of Alanine via Pat4, periplasmatic, no gene assigned.
- L-alanine [periplasm] + H+ [periplasm] => L-alanine [cytosol] + H+ [cytosol]. L-alanine transport in via proton symport, periplasmatic, no gene assigned.
- Allantoin [extracellular space] <=> Allantoin [periplasm]. Allantoin diffusion extracellular to periplasm, no gene assigned.
- Allantoin [periplasm] + H+ [periplasm] <=> Allantoin [cytosol] + H+ [cytosol]. Allatoin transport in via proton symport, periplasmatic, no gene assigned.
- 7-Amino Nitrozepam [extracellular space] <=> 7-Amino Nitrozepam [periplasm]. 7-Amino Nitrozepam diffusion extracellular to periplasm, no gene assigned.
- L-arabinose [extracellular space] <=> L-arabinose [periplasm]. L-arabinose diffusion extracellular to periplasm, no gene assigned.
- L-arabinose [periplasm] + ATP [cytosol] + H2O [cytosol] => ADP [cytosol] + L-arabinose [cytosol] + H+ [cytosol] + phosphate [cytosol]. L-arabinose transport via ABC system, periplasmatic (EC 3.6.3.17), no gene assigned.
- L-arginine [extracellular space] <=> L-arginine [periplasm]. L-arginine diffusion extracellular to periplasm, no gene assigned.
- L-arginine [periplasm] + Ornithine [cytosol] <=> L-arginine [cytosol] + Ornithine [periplasm]. Y+Lat2 Utilized Transport, periplasmatic, no gene assigned.
- ATP [cytosol] + H2O [cytosol] + Ornithine [periplasm] => ADP [cytosol] + H+ [cytosol] + Ornithine [cytosol] + phosphate [cytosol]. ornithine transport via ABC system, periplasmatic (EC 3.6.3.21), no gene assigned.
- H+ [periplasm] + Ornithine [periplasm] <=> H+ [cytosol] + Ornithine [cytosol]. orntithine reversible transport in via proton symport, periplasmatic, no gene assigned.
- Ornithine [cytosol] + Putrescine [periplasm] <=> Ornithine [periplasm] + Putrescine [cytosol]. putrescine/ornithine antiporter, periplasmatic, no gene assigned.
- Ornithine [extracellular space] <=> Ornithine [periplasm]. Ornithine diffusion extracellular to periplasm, no gene assigned.
- L-aspartate [extracellular space] <=> L-aspartate [periplasm]. L-aspartate diffusion extracellular to periplasm, no gene assigned.
- L-aspartate [periplasm] + ATP [cytosol] + H2O [cytosol] => ADP [cytosol] + L-aspartate [cytosol] + H+ [cytosol] + phosphate [cytosol]. L-aspartate transport via ABC system, periplasmatic (EC 3.6.3.21), no gene assigned.
- L-aspartate [periplasm] + 2 H+ [periplasm] <=> L-aspartate [cytosol] + 2 H+ [cytosol]. Aspartate transport via proton symport (2 H), periplasmatic, no gene assigned.
- L-aspartate [periplasm] + 3 H+ [periplasm] => L-aspartate [cytosol] + 3 H+ [cytosol]. L-asparate transport via proton symport (3 H), periplasmatic, no gene assigned.
- Butyrate [extracellular space] <=> Butyrate [periplasm]. butyrate diffusion extracellular to periplasm, no gene assigned.
- Butyrate [periplasm] + H+ [periplasm] => Butyrate [cytosol] + H+ [cytosol]. Butyrate transport via proton symport, periplasmatic, no gene assigned.
- calcium(2+) [extracellular space] <=> calcium(2+) [periplasm]. calcium(2+) diffusion extracellular to periplasm (EC 3.6.3.8), no gene assigned.
- calcium(2+) [periplasm] + H+ [cytosol] => calcium(2+) [cytosol] + H+ [periplasm]. Calcium transport via proton antiport, irreversible, periplasmatic, no gene assigned.
- Cob(I)alamin [extracellular space] <=> Cob(I)alamin [periplasm]. Cob(I)alamin diffusion extracellular to periplasm, no gene assigned.
- ATP [cytosol] + Cob(I)alamin [periplasm] + H2O [cytosol] => ADP [cytosol] + Cob(I)alamin [cytosol] + H+ [cytosol] + phosphate [cytosol]. Cob(1)alamin transport via ABC system, periplasmatic (EC 3.6.3.33), no gene assigned.
- Cob(I)alamin [cytosol] => Cob(I)alamin [periplasm]. Cobalamin secretion, periplasmatic, no gene assigned.
- Cob(II)alamin [extracellular space] <=> Cob(II)alamin [periplasm]. Cob(II)alamin diffusion extracellular to periplasm, no gene assigned.
- ATP [cytosol] + Cob(II)alamin [periplasm] + H2O [cytosol] => ADP [cytosol] + Cob(II)alamin [cytosol] + H+ [cytosol] + phosphate [cytosol]. Cob(II)alamin transport via ABC system, periplasmatic, no gene assigned.
- ATP [cytosol] + Cadmium [cytosol] + H2O [cytosol] => ADP [cytosol] + Cadmium [periplasm] + H+ [cytosol] + phosphate [cytosol]. cadmium transport out via ABC system, periplasmatic, no gene assigned.
- Cadmium [extracellular space] <=> Cadmium [periplasm]. Cadmium diffusion extracellular to periplasm, no gene assigned.
- L-cysteinylglycine [extracellular space] <=> L-cysteinylglycine [periplasm]. L-cysteinylglycine diffusion extracellular to periplasm, no gene assigned.
- ATP [cytosol] + L-cysteinylglycine [periplasm] + H2O [cytosol] => ADP [cytosol] + L-cysteinylglycine [cytosol] + H+ [cytosol] + phosphate [cytosol]. L-cysteinylglycine transport via ABC system, periplasmatic, no gene assigned.
- Chloramphenicol [extracellular space] <=> Chloramphenicol [periplasm]. Chloramphenicol diffusion extracellular to periplasm, no gene assigned.
- Citrate [extracellular space] <=> Citrate [periplasm]. Citrate diffusion extracellular to periplasm, no gene assigned.
- Citrate [periplasm] + H+ [periplasm] => Citrate [cytosol] + H+ [cytosol]. citrate transport in via proton symport, periplasmatic, no gene assigned.
- Citrate [periplasm] + Succinate [cytosol] <=> Citrate [cytosol] + Succinate [periplasm]. Citrate transport via succinate antiport, periplasmatic, no gene assigned.
- 2 H+ [periplasm] + Succinate [periplasm] => 2 H+ [cytosol] + Succinate [cytosol]. succinate transport via proton symport (2 H), periplasmatic, no gene assigned.
- Succinate [cytosol] <=> Succinate [periplasm]. Succinate transport via diffusion, periplasmatic, no gene assigned.
- 3 H+ [periplasm] + Succinate [periplasm] => 3 H+ [cytosol] + Succinate [cytosol]. Succintate transport via proton symport (3 H), periplasmatic, no gene assigned.
- Succinate [extracellular space] <=> Succinate [periplasm]. Succinate diffusion extracellular to periplasm, no gene assigned.
- Chloride [extracellular space] <=> Chloride [periplasm]. Chloride diffusion extracellular to periplasm, no gene assigned.
- Chloride [periplasm] <=> Chloride [cytosol]. Major Facilitator(MFS) TCDB:2.A.1.14.6, periplasmatic, no gene assigned.
- CO2 [extracellular space] <=> CO2 [periplasm]. carbon dioxide diffusion extracellular to periplasm, no gene assigned.
- CO2 [periplasm] <=> CO2 [cytosol]. CO2 Transporter via Diffusion, periplasmatic, no gene assigned.
- Co2+ [extracellular space] <=> Co2+ [periplasm]. Co2+ diffusion extracellular to periplasm, no gene assigned.
- Co2+ [cytosol] <=> Co2+ [periplasm]. cobalt transport in/out via permease (no H+), periplasmatic, no gene assigned.
- L-Carnitine [extracellular space] <=> L-Carnitine [periplasm]. L-Carnitine diffusion extracellular to periplasm, no gene assigned.
- L-Carnitine [periplasm] + gamma-butyrobetaine [cytosol] <=> L-Carnitine [cytosol] + gamma-butyrobetaine [periplasm]. Carnitine/butyrobetaine antiporter, periplasmatic, no gene assigned.
- gamma-butyrobetaine [extracellular space] <=> gamma-butyrobetaine [periplasm]. gamma-butyrobetaine diffusion extracellular to periplasm, no gene assigned.
- cytosine [extracellular space] <=> cytosine [periplasm]. cytosine diffusion extracellular to periplasm, no gene assigned.
- cytosine [periplasm] + H+ [periplasm] => cytosine [cytosol] + H+ [cytosol]. cytosine transport in via proton symport, periplasmatic, no gene assigned.
- crotonobetaine [extracellular space] <=> crotonobetaine [periplasm]. crotonobetaine diffusion extracellular to periplasm, no gene assigned.
- crotonobetaine [cytosol] => crotonobetaine [periplasm]. Crotonobetaine transport, periplasmatic, no gene assigned.
- Cu2+ [extracellular space] <=> Cu2+ [periplasm]. Cu2+ diffusion extracellular to periplasm, no gene assigned.
- ATP [cytosol] + Cu2+ [periplasm] + H2O [cytosol] => ADP [cytosol] + Cu2+ [cytosol] + H+ [cytosol] + phosphate [cytosol]. Copper transport via ABC system, periplasmatic, no gene assigned.
- ATP [cytosol] + Cu2+ [cytosol] + H2O [cytosol] => ADP [cytosol] + Cu2+ [periplasm] + H+ [cytosol] + phosphate [cytosol]. Copper export via ATPase, periplasmatic, no gene assigned.
- L-cysteine [extracellular space] <=> L-cysteine [periplasm]. L-cysteine diffusion extracellular to periplasm, no gene assigned.
- L-cysteine [periplasm] + H+ [periplasm] <=> L-cysteine [cytosol] + H+ [cytosol]. L-cysteine reversible transport via proton symport, periplasmatic, no gene assigned.
- Cytidine [extracellular space] <=> Cytidine [periplasm]. Cytidine diffusion extracellular to periplasm, no gene assigned.
- Cytidine [periplasm] + H+ [periplasm] <=> Cytidine [cytosol] + H+ [cytosol]. Cytidine Transport in via Proton Symport, Reversible, periplasmatic, no gene assigned.
- Clonazepam [extracellular space] <=> Clonazepam [periplasm]. Clonazepam diffusion extracellular to periplasm, no gene assigned.
- 2-deoxyadenosine [extracellular space] <=> 2-deoxyadenosine [periplasm]. 2-deoxyadenosine diffusion extracellular to periplasm, no gene assigned.
- 2-deoxyadenosine [periplasm] + H+ [periplasm] <=> 2-deoxyadenosine [cytosol] + H+ [cytosol]. deoxyadenosine transport in via proton symport reversible, periplasmatic, no gene assigned.
- Deoxycytidine [extracellular space] <=> Deoxycytidine [periplasm]. Deoxycytidine diffusion extracellular to periplasm, no gene assigned.
- Deoxycytidine [periplasm] + H+ [periplasm] <=> Deoxycytidine [cytosol] + H+ [cytosol]. deoxycytidine transport in via proton symport reversible, periplasmatic, no gene assigned.
- Gemcitabine [extracellular space] <=> Gemcitabine [periplasm]. Gemcitabine diffusion extracellular to periplasm, no gene assigned.
- Gemcitabine + H2O + H+ => 2,2-Difluorodeoxyuridine + Ammonium in the periplasm. Cytidine Deaminase (Gemcitabine), periplasmatic, no gene assigned.
- 2,2-Difluorodeoxyuridine [extracellular space] <=> 2,2-Difluorodeoxyuridine [periplasm]. 2,2-Difluorodeoxyuridine diffusion extracellular to periplasm, no gene assigned.
- Deoxyguanosine [extracellular space] <=> Deoxyguanosine [periplasm]. Deoxyguanosine diffusion extracellular to periplasm, no gene assigned.
- Deoxyguanosine [periplasm] + H+ [periplasm] => Deoxyguanosine [cytosol] + H+ [cytosol]. deoxyguanosine transport in via proton symport, periplasmatic, no gene assigned.
- Deoxyinosine [extracellular space] <=> Deoxyinosine [periplasm]. Deoxyinosine diffusion extracellular to periplasm, no gene assigned.
- Deoxyinosine [periplasm] + H+ [periplasm] => Deoxyinosine [cytosol] + H+ [cytosol]. deoxyinosine transport in via proton symport, periplasmatic, no gene assigned.
- Dimethyl sulfoxide [extracellular space] <=> Dimethyl sulfoxide [periplasm]. Dimethyl sulfoxide diffusion extracellular to periplasm, no gene assigned.
- Dimethyl sulfide [extracellular space] <=> Dimethyl sulfide [periplasm]. Dimethyl sulfide diffusion extracellular to periplasm, no gene assigned.
- 2-deoxy-D-ribose [extracellular space] <=> 2-deoxy-D-ribose [periplasm]. 2-deoxy-D-ribose diffusion extracellular to periplasm, no gene assigned.
- ATP [cytosol] + 2-deoxy-D-ribose [periplasm] + H2O [cytosol] => ADP [cytosol] + 2-deoxy-D-ribose [cytosol] + H+ [cytosol] + phosphate [cytosol]. Deoxyribose transport via ABC system, periplasmatic, no gene assigned.
- Deoxyuridine [extracellular space] <=> Deoxyuridine [periplasm]. Deoxyuridine diffusion extracellular to periplasm, no gene assigned.
- Deoxyuridine [periplasm] + H+ [periplasm] => Deoxyuridine [cytosol] + H+ [cytosol]. deoxyuridine transport in via proton symport, periplasmatic, no gene assigned.
- Ethanolamine [extracellular space] <=> Ethanolamine [periplasm]. etha[c] diffusion extracellular to periplasm, no gene assigned.
- Ethanolamine [periplasm] + H+ [periplasm] => Ethanolamine [cytosol] + H+ [cytosol]. Ethanolamine transport in via proton symport, periplasmatic, no gene assigned.
- Ethanol [extracellular space] <=> Ethanol [periplasm]. ethanol diffusion extracellular to periplasm, no gene assigned.
- Ethanol [periplasm] + H+ [periplasm] <=> Ethanol [cytosol] + H+ [cytosol]. ethanol reversible transport via proton symport, periplasmatic, no gene assigned.
- 5-Fluorocytosine [extracellular space] <=> 5-Fluorocytosine [periplasm]. 5-Fluorocytosine diffusion extracellular to periplasm, no gene assigned.
- 5-Fluorocytosine [periplasm] <=> 5-Fluorocytosine [cytosol]. 5-fluorocytosine transport via Faciliated Diffusion, periplasmatic, no gene assigned.
- Fe2+ [extracellular space] <=> Fe2+ [periplasm]. Fe2+ diffusion extracellular to periplasm, no gene assigned.
- ATP [cytosol] + Fe2+ [periplasm] + H2O [cytosol] => ADP [cytosol] + Fe2+ [cytosol] + H+ [cytosol] + phosphate [cytosol]. iron (II) transport via ABC system, periplasmatic, no gene assigned.
- Fe3+ [extracellular space] <=> Fe3+ [periplasm]. Fe3+ diffusion extracellular to periplasm, no gene assigned.
- ATP [cytosol] + Fe3+ [periplasm] + H2O [cytosol] => ADP [cytosol] + Fe3+ [cytosol] + H+ [cytosol] + phosphate [cytosol]. iron (III) transport via ABC system, periplasmatic (EC 3.6.3.30), no gene assigned.
- Ferrichrome [extracellular space] <=> Ferrichrome [periplasm]. Ferrichrome diffusion extracellular to periplasm, no gene assigned.
- ATP [cytosol] + Ferrichrome [periplasm] + H2O [cytosol] => ADP [cytosol] + Ferrichrome [cytosol] + H+ [cytosol] + phosphate [cytosol]. Ferrichrome transport via ABC module, periplasmatic (EC 3.6.3.34), no gene assigned.
- Formate [extracellular space] <=> Formate [periplasm]. Formate diffusion extracellular to periplasm, no gene assigned.
- Formate [periplasm] <=> Formate [cytosol]. formate transport via diffusion, periplasmatic, no gene assigned.
- D-Fructose [extracellular space] <=> D-Fructose [periplasm]. D-Fructose diffusion extracellular to periplasm, no gene assigned.
- D-Fructose [periplasm] + Phosphoenolpyruvate [cytosol] => D-Fructose 1-phosphate [cytosol] + Pyruvate [cytosol]. D-fructose transport via PEP:Pyr PTS, periplasmatic, no gene assigned.
- L-Fucose 1-phosphate [extracellular space] <=> L-Fucose 1-phosphate [periplasm]. L-Fucose 1-phosphate diffusion extracellular to periplasm, no gene assigned.
- L-Fucose 1-phosphate [periplasm] + 2 phosphate [cytosol] <=> L-Fucose 1-phosphate [cytosol] + 2 phosphate [periplasm]. Fucose 1-phosphate transport via phosphate antiport, periplasmatic, no gene assigned.
- L-fucose [extracellular space] <=> L-fucose [periplasm]. L-fucose diffusion extracellular to periplasm, no gene assigned.
- 2 L-fucose [periplasm] + H+ [periplasm] <=> 2 L-fucose [cytosol] + H+ [cytosol]. L-fucose transport via proton symport (2 per proton), periplasmatic, no gene assigned.
- Fumarate [extracellular space] <=> Fumarate [periplasm]. Fumarate diffusion extracellular to periplasm, no gene assigned.
- Fumarate [periplasm] + 2 H+ [periplasm] => Fumarate [cytosol] + 2 H+ [cytosol]. Fumarate transport via proton symport (2 H), periplasmatic, no gene assigned.
- Fumarate [cytosol] <=> Fumarate [periplasm]. Fumarate transport via diffusion, periplasmatic, no gene assigned.
- D-Glucose 6-phosphate [extracellular space] <=> D-Glucose 6-phosphate [periplasm]. D-Glucose 6-phosphate diffusion extracellular to periplasm, no gene assigned.
- D-Glucose 6-phosphate [periplasm] + 2 phosphate [cytosol] => D-Glucose 6-phosphate [cytosol] + 2 phosphate [periplasm]. Glucose-6-phosphate transport via phosphate antiport, periplasmatic, no gene assigned.
- D-Galactonate [extracellular space] <=> D-Galactonate [periplasm]. D-Galactonate diffusion extracellular to periplasm, no gene assigned.
- D-Galactonate [periplasm] + H+ [periplasm] <=> D-Galactonate [cytosol] + H+ [cytosol]. D-galactonate transport via proton symport, reversible, periplasmatic, no gene assigned.
- D-Galactarate [extracellular space] <=> D-Galactarate [periplasm]. D-Galactarate diffusion extracellular to periplasm, no gene assigned.
- D-Galactarate [periplasm] + H+ [periplasm] <=> D-Galactarate [cytosol] + H+ [cytosol]. galactarate transport in via proton symport, periplasmatic, no gene assigned.
- galactitol [extracellular space] <=> galactitol [periplasm]. galactitol diffusion extracellular to periplasm, no gene assigned.
- galactitol [periplasm] + Phosphoenolpyruvate [cytosol] => Galactitol 1-phosphate [cytosol] + Pyruvate [cytosol]. Galactitol transport via PEP:Pyr PTS, periplasmatic, no gene assigned.
- D-Galacturonate [cytosol] + H+ [cytosol] <=> D-Galacturonate [periplasm] + H+ [periplasm]. galacturonate transport in via proton symport, periplasmatic, no gene assigned.
- D-Galacturonate [extracellular space] <=> D-Galacturonate [periplasm]. D-Galacturonate diffusion extracellular to periplasm, no gene assigned.
- D-Galactose [extracellular space] <=> D-Galactose [periplasm]. D-Galactose diffusion extracellular to periplasm, no gene assigned.
- ATP [cytosol] + D-Galactose [periplasm] + H2O [cytosol] => ADP [cytosol] + D-Galactose [cytosol] + H+ [cytosol] + phosphate [cytosol]. D-galactose transport via ABC system, periplasmatic (EC 3.6.3.17), no gene assigned.
- D-Galactose [periplasm] + 2 H+ [periplasm] <=> D-Galactose [cytosol] + 2 H+ [cytosol]. D-Galactose Transport via Proton Symport, periplasmatic, no gene assigned.
- D-Glucosamine [extracellular space] <=> D-Glucosamine [periplasm]. D-Glucosamine diffusion extracellular to periplasm, no gene assigned.
- D-Glucosamine [periplasm] + H+ [periplasm] <=> D-Glucosamine [cytosol] + H+ [cytosol]. glucosamine transport (proton symport), periplasmatic, no gene assigned.
- gamma-butyrobetaine [cytosol] => gamma-butyrobetaine [periplasm]. gamma-butyrobetaine transport, periplasmatic, no gene assigned.
- D-gluconate [extracellular space] <=> D-gluconate [periplasm]. D-gluconate diffusion extracellular to periplasm, no gene assigned.
- D-gluconate [periplasm] + H+ [periplasm] <=> D-gluconate [cytosol] + H+ [cytosol]. D-gluconate transport via proton symport, reversible, periplasmatic, no gene assigned.
- D-glucarate(2-) [extracellular space] <=> D-glucarate(2-) [periplasm]. D-glucarate(2-) diffusion extracellular to periplasm, no gene assigned.
- D-glucarate(2-) [periplasm] + H+ [periplasm] <=> D-glucarate(2-) [cytosol] + H+ [cytosol]. glucarate transport in via proton symport, periplasmatic, no gene assigned.
- D-glucuronate [extracellular space] <=> D-glucuronate [periplasm]. D-glucuronate diffusion extracellular to periplasm, no gene assigned.
- D-glucuronate [periplasm] + H+ [periplasm] <=> D-glucuronate [cytosol] + H+ [cytosol]. glucuronate transport in via proton symport, periplasmatic, no gene assigned.
- D-glucose [extracellular space] <=> D-glucose [periplasm]. D-glucose diffusion extracellular to periplasm, no gene assigned.
- ATP [cytosol] + D-glucose [periplasm] + H2O [cytosol] => ADP [cytosol] + D-glucose [cytosol] + H+ [cytosol] + phosphate [cytosol]. D-glucose transport via ABC system, periplasmatic (EC 3.6.3.17), no gene assigned.
- D-glucose [periplasm] + Phosphoenolpyruvate [cytosol] => D-Glucose 6-phosphate [cytosol] + Pyruvate [cytosol]. D-glucose transport via PEP:Pyr PTS, periplasmatic, no gene assigned.
- D-glucose [periplasm] + H+ [periplasm] => D-glucose [cytosol] + H+ [cytosol]. D-glucose transport in via proton symport, periplasmatic, no gene assigned.
- L-glutamine [extracellular space] <=> L-glutamine [periplasm]. L-glutamine diffusion extracellular to periplasm, no gene assigned.
- ATP [cytosol] + L-glutamine [periplasm] + H2O [cytosol] => ADP [cytosol] + L-glutamine [cytosol] + H+ [cytosol] + phosphate [cytosol]. L-glutamine transport via ABC system, periplasmatic (EC 3.6.3.21), no gene assigned.
- L-glutamate [extracellular space] <=> L-glutamate [periplasm]. L-glutamate diffusion extracellular to periplasm, no gene assigned.
- ATP [cytosol] + L-glutamate [periplasm] + H2O [cytosol] => ADP [cytosol] + L-glutamate [cytosol] + H+ [cytosol] + phosphate [cytosol]. L-glutamate transport via ABC system, periplasmatic (EC 3.6.3.21), no gene assigned.
- L-glutamate [periplasm] + H+ [periplasm] <=> L-glutamate [cytosol] + H+ [cytosol]. L-glutamate transport via proton symport, reversible, periplasmatic, no gene assigned.
- L-glutamate [periplasm] + Sodium [periplasm] => L-glutamate [cytosol] + Sodium [cytosol]. Major Facilitator (Mfs) Tcdb:2.A.18.6.3, periplasmatic, no gene assigned.
- Glycyl-L-asparagine [extracellular space] <=> Glycyl-L-asparagine [periplasm]. Glycyl-L-asparagine diffusion extracellular to periplasm, no gene assigned.
- ATP [cytosol] + Glycyl-L-asparagine [periplasm] + H2O [cytosol] => ADP [cytosol] + Glycyl-L-asparagine [cytosol] + H+ [cytosol] + phosphate [cytosol]. Glycyl-L-asparagine transport via ABC system, periplasmatic, no gene assigned.
- Glycyl-L-aspartate [extracellular space] <=> Glycyl-L-aspartate [periplasm]. Glycyl-L-aspartate diffusion extracellular to periplasm, no gene assigned.
- ATP [cytosol] + Glycyl-L-aspartate [periplasm] + H2O [cytosol] => ADP [cytosol] + Glycyl-L-aspartate [cytosol] + H+ [cytosol] + phosphate [cytosol]. Glycyl-L-aspartate transport via ABC system, periplasmatic, no gene assigned.
- glycine betaine [extracellular space] <=> glycine betaine [periplasm]. glycine betaine diffusion extracellular to periplasm, no gene assigned.
- ATP [cytosol] + glycine betaine [periplasm] + H2O [cytosol] => ADP [cytosol] + glycine betaine [cytosol] + H+ [cytosol] + phosphate [cytosol]. Glycine betaine transport via ABC system, periplasmatic, no gene assigned.
- Glycerol 3-phosphate [extracellular space] <=> Glycerol 3-phosphate [periplasm]. Glycerol 3-phosphate diffusion extracellular to periplasm, no gene assigned.
- ATP [cytosol] + Glycerol 3-phosphate [periplasm] + H2O [cytosol] => ADP [cytosol] + Glycerol 3-phosphate [cytosol] + H+ [cytosol] + phosphate [cytosol]. sn-Glycerol 3-phosphate transport via ABC system, periplasmatic (EC 3.6.3.20), no gene assigned.
- Glycerol 3-phosphate [periplasm] + H+ [periplasm] <=> Glycerol 3-phosphate [cytosol] + H+ [cytosol]. glycerol-3-phosphate transport in via proton symport, periplasmatic, no gene assigned.
- Gly-Cys [extracellular space] <=> Gly-Cys [periplasm]. Gly-Cys diffusion extracellular to periplasm, no gene assigned.
- ATP [cytosol] + Gly-Cys [periplasm] + H2O [cytosol] => ADP [cytosol] + Gly-Cys [cytosol] + H+ [cytosol] + phosphate [cytosol]. Gly-Cys ABC transporter, periplasmatic, no gene assigned.